Transport, Inner Membrane in an organism or community that the file does not name (part 2 of 2)
Subsystem of SRR9221926.asm1 (Gibbons-Lab/2021_microbiome_course_data), a genome-scale metabolic model of an organism or community that the file does not name. It holds 245 reactions and 92 genes.
The model file names no subsystems; reactions are grouped by the subsystem or pathway that their identifiers have in BiGG, VMH, KEGG or MetaCyc, so a group may be only a fragment of its pathway.

132. Nitrate transport via ABC system (periplasm), EC 3.6.3.26
   ATP [cytosol] + H2O [cytosol] + Nitrate [periplasm] => ADP [cytosol] + H+ [cytosol] + Nitrate [cytosol] + Phosphate [cytosol]
   Genes: k141_2395_61 or (k141_2395_61 and k141_2395_62) or (k141_2395_61 and k141_2395_63) or (k141_2395_61 and k141_2395_62 and k141_2395_63)

133. Phosphatidate transport via ABC system (n-C12:0, periplasm)
   ATP [cytosol] + H2O [cytosol] + 1,2-didodecanoyl-sn-glycerol 3-phosphate [cytosol] => ADP [cytosol] + H+ [cytosol] + 1,2-didodecanoyl-sn-glycerol 3-phosphate [periplasm] + Phosphate [cytosol]
   Genes: k141_625_60

134. Phosphatidate transport via ABC system (n-C14:0, periplasm)
   ATP [cytosol] + H2O [cytosol] + 1,2-ditetradecanoyl-sn-glycerol 3-phosphate [cytosol] => ADP [cytosol] + H+ [cytosol] + 1,2-ditetradecanoyl-sn-glycerol 3-phosphate [periplasm] + Phosphate [cytosol]
   Genes: k141_625_60

135. Phosphatidate transport via ABC system (n-C14:1, periplasm)
   ATP [cytosol] + H2O [cytosol] + 1,2-ditetradec-7-enoyl-sn-glycerol 3-phosphate [cytosol] => ADP [cytosol] + H+ [cytosol] + 1,2-ditetradec-7-enoyl-sn-glycerol 3-phosphate [periplasm] + Phosphate [cytosol]
   Genes: k141_625_60

136. Phosphatidate transport via ABC system (n-C16:0, periplasm)
   ATP [cytosol] + H2O [cytosol] + 1,2-dihexadecanoyl-sn-glycerol 3-phosphate [cytosol] => ADP [cytosol] + H+ [cytosol] + 1,2-dihexadecanoyl-sn-glycerol 3-phosphate [periplasm] + Phosphate [cytosol]
   Genes: k141_625_60

137. Phosphatidate transport via ABC system (n-C16:1, periplasm)
   ATP [cytosol] + H2O [cytosol] + 1,2-dihexadec-9-enoyl-sn-glycerol 3-phosphate [cytosol] => ADP [cytosol] + H+ [cytosol] + 1,2-dihexadec-9-enoyl-sn-glycerol 3-phosphate [periplasm] + Phosphate [cytosol]
   Genes: k141_625_60

138. Phosphatidate transport via ABC system (n-C18:0, periplasm)
   ATP [cytosol] + H2O [cytosol] + 1,2-dioctadecanoyl-sn-glycerol 3-phosphate [cytosol] => ADP [cytosol] + H+ [cytosol] + 1,2-dioctadecanoyl-sn-glycerol 3-phosphate [periplasm] + Phosphate [cytosol]
   Genes: k141_625_60

139. Phosphatidate transport via ABC system (n-C18:1, periplasm)
   ATP [cytosol] + H2O [cytosol] + 1,2-dioctadec-11-enoyl-sn-glycerol 3-phosphate [cytosol] => ADP [cytosol] + H+ [cytosol] + 1,2-dioctadec-11-enoyl-sn-glycerol 3-phosphate [periplasm] + Phosphate [cytosol]
   Genes: k141_625_60

140. Phosphatidylethanolamine transport via ABC system (n-C12:0, periplasm)
   ATP [cytosol] + H2O [cytosol] + Phosphatidylethanolamine (didodecanoyl, n-C12:0) [cytosol] => ADP [cytosol] + H+ [cytosol] + Phosphatidylethanolamine (didodecanoyl, n-C12:0) [periplasm] + Phosphate [cytosol]
   Genes: k141_625_60

141. Phosphatidylethanolamine transport via ABC system (n-C14:1, periplasm)
   ATP [cytosol] + H2O [cytosol] + Phosphatidylethanolamine (ditetradec-7-enoyl, n-C14:1) [cytosol] => ADP [cytosol] + H+ [cytosol] + Phosphatidylethanolamine (ditetradec-7-enoyl, n-C14:1) [periplasm] + Phosphate [cytosol]
   Genes: k141_625_60

142. Phosphatidylethanolamine transport via ABC system (n-C16:0, periplasm)
   ATP [cytosol] + H2O [cytosol] + Phosphatidylethanolamine (dihexadecanoyl, n-C16:0) [cytosol] => ADP [cytosol] + H+ [cytosol] + Phosphatidylethanolamine (dihexadecanoyl, n-C16:0) [periplasm] + Phosphate [cytosol]
   Genes: k141_625_60

143. Phosphatidylethanolamine transport via ABC system (n-C16:1, periplasm)
   ATP [cytosol] + H2O [cytosol] + Phosphatidylethanolamine (dihexadec-9enoyl, n-C16:1) [cytosol] => ADP [cytosol] + H+ [cytosol] + Phosphatidylethanolamine (dihexadec-9enoyl, n-C16:1) [periplasm] + Phosphate [cytosol]
   Genes: k141_625_60

144. Phosphatidylethanolamine transport via ABC system (n-C18:0, periplasm)
   ATP [cytosol] + H2O [cytosol] + Phosphatidylethanolamine (dioctadecanoyl, n-C18:0) [cytosol] => ADP [cytosol] + H+ [cytosol] + Phosphatidylethanolamine (dioctadecanoyl, n-C18:0) [periplasm] + Phosphate [cytosol]
   Genes: k141_625_60

145. Phosphatidylethanolamine transport via ABC system (n-C18:1, periplasm)
   ATP [cytosol] + H2O [cytosol] + Phosphatidylethanolamine (dioctadec-11-enoyl, n-C18:1) [cytosol] => ADP [cytosol] + H+ [cytosol] + Phosphatidylethanolamine (dioctadec-11-enoyl, n-C18:1) [periplasm] + Phosphate [cytosol]
   Genes: k141_625_60

146. Phosphoenolpyruvate phosphate antiporter periplasm
   Phosphoenolpyruvate [periplasm] + Phosphate [cytosol] => Phosphoenolpyruvate [cytosol] + Phosphate [periplasm]
   Genes: k141_782_319

147. N-Acetyl-D-glucosamine transport via PEP:Pyr PTS  (periplasm)
   N-Acetyl-D-glucosamine [periplasm] + Phosphoenolpyruvate [cytosol] => N-Acetyl-D-glucosamine 6-phosphate [cytosol] + Pyruvate [cytosol]
   Genes: k141_2350_126 or (k141_2350_125 and k141_2350_126)

148. Cellobiose transport via PEPPyr PTS
   Cellobiose [extracellular space] + Phosphoenolpyruvate [cytosol] => 6-Phospho-beta-D-glucosyl-(1,4)-D-glucose [cytosol] + Pyruvate [cytosol]
   Genes: k141_2350_125 or (k141_2350_125 and k141_2350_126)

149. Chitobiose transport via PEP:Pyr PTS (periplasm)
   N,N'-diacetylchitobiose [periplasm] + Phosphoenolpyruvate [cytosol] => Diacetylchitobiose-6-phosphate [cytosol] + Pyruvate [cytosol]
   Genes: k141_2350_125 or (k141_2350_125 and k141_2350_126)

150. Fructose transport via PEP:Pyr PTS (f6p generating) (periplasm)
   D-Fructose [periplasm] + Phosphoenolpyruvate [cytosol] => D-Fructose 6-phosphate [cytosol] + Pyruvate [cytosol]
   Genes: k141_2350_126 or (k141_2350_125 and k141_2350_126)

151. D-fructose transport via PEP:Pyr PTS (periplasm)
   D-Fructose [periplasm] + Phosphoenolpyruvate [cytosol] => D-Fructose 1-phosphate [cytosol] + Pyruvate [cytosol]
   Genes: (k141_2350_121 and k141_2350_125) or (k141_2350_121 and k141_2350_126) or (k141_2350_121 and k141_2350_125 and k141_2350_126)

152. D-glucose transport via PEP:Pyr PTS (periplasm)
   D-Glucose [periplasm] + Phosphoenolpyruvate [cytosol] => D-Glucose 6-phosphate [cytosol] + Pyruvate [cytosol]
   Genes: k141_2350_126 or (k141_2350_125 and k141_2350_126)

153. Maltose transport via PEP:Pyr PTS (periplasm)
   Maltose [periplasm] + Phosphoenolpyruvate [cytosol] => Maltose 6'-phosphate [cytosol] + Pyruvate [cytosol]
   Genes: k141_2350_126 or (k141_2350_125 and k141_2350_126)

154. 2-O-alpha-mannosyl-D-glycerate transport via PEP:Pyr PTS (periplasm)
   2(alpha-D-Mannosyl)-D-glycerate [periplasm] + Phosphoenolpyruvate [cytosol] => 2(alpha-D-Mannosyl-6-phosphate)-D-glycerate [cytosol] + Pyruvate [cytosol]
   Genes: k141_2350_121 and k141_2350_125 and k141_2350_126

155. D-mannose transport via PEP:Pyr PTS (periplasm)
   D-Mannose [periplasm] + Phosphoenolpyruvate [cytosol] => D-Mannose 6-phosphate [cytosol] + Pyruvate [cytosol]
   Genes: k141_2350_126 or (k141_2350_125 and k141_2350_126)

156. Sucrose transport via PEP:Pyr  (periplasm)
   Phosphoenolpyruvate [cytosol] + Sucrose [periplasm] => Pyruvate [cytosol] + Sucrose 6-phosphate [cytosol]
   Genes: k141_2350_125 and k141_2350_126

157. Trehalose transport via PEP:Pyr PTS (periplasm), EC 2.7.1.69
   Phosphoenolpyruvate [cytosol] + Trehalose [periplasm] => Pyruvate [cytosol] + Alpha,alpha'-Trehalose 6-phosphate [cytosol]
   Genes: k141_2350_126 or (k141_2350_125 and k141_2350_126)

158. Phosphatidylglycerol transport via ABC system (n-C12:0, periplasm)
   ATP [cytosol] + H2O [cytosol] + Phosphatidylglycerol (didodecanoyl, n-C12:0) [cytosol] => ADP [cytosol] + H+ [cytosol] + Phosphatidylglycerol (didodecanoyl, n-C12:0) [periplasm] + Phosphate [cytosol]
   Genes: k141_625_60

159. Phosphatidylglycerol transport via ABC system (n-C14:0, periplasm)
   ATP [cytosol] + H2O [cytosol] + Phosphatidylglycerol (ditetradecanoyl, n-C14:0) [cytosol] => ADP [cytosol] + H+ [cytosol] + Phosphatidylglycerol (ditetradecanoyl, n-C14:0) [periplasm] + Phosphate [cytosol]
   Genes: k141_625_60

160. Phosphatidylglycerol transport via ABC system (n-C14:1, periplasm)
   ATP [cytosol] + H2O [cytosol] + Phosphatidylglycerol (ditetradec-7-enoyl, n-C14:1) [cytosol] => ADP [cytosol] + H+ [cytosol] + Phosphatidylglycerol (ditetradec-7-enoyl, n-C14:1) [periplasm] + Phosphate [cytosol]
   Genes: k141_625_60

161. Phosphatidylglycerol transport via ABC system (n-C16:0, periplasm)
   ATP [cytosol] + H2O [cytosol] + Phosphatidylglycerol (dihexadecanoyl, n-C16:0) [cytosol] => ADP [cytosol] + H+ [cytosol] + Phosphatidylglycerol (dihexadecanoyl, n-C16:0) [periplasm] + Phosphate [cytosol]
   Genes: k141_625_60

162. Phosphatidylglycerol transport via ABC system (n-C16:1, periplasm)
   ATP [cytosol] + H2O [cytosol] + Phosphatidylglycerol (dihexadec-9-enoyl, n-C16:1) [cytosol] => ADP [cytosol] + H+ [cytosol] + Phosphatidylglycerol (dihexadec-9-enoyl, n-C16:1) [periplasm] + Phosphate [cytosol]
   Genes: k141_625_60

163. Phosphatidylglycerol transport via ABC system (n-C18:0, periplasm)
   ATP [cytosol] + H2O [cytosol] + Phosphatidylglycerol (dioctadecanoyl, n-C18:0) [cytosol] => ADP [cytosol] + H+ [cytosol] + Phosphatidylglycerol (dioctadecanoyl, n-C18:0) [periplasm] + Phosphate [cytosol]
   Genes: k141_625_60

164. Phosphatidylglycerol transport via ABC system (n-C18:1, periplasm)
   ATP [cytosol] + H2O [cytosol] + Phosphatidylglycerol (dioctadec-11-enoyl, n-C18:1) [cytosol] => ADP [cytosol] + H+ [cytosol] + Phosphatidylglycerol (dioctadec-11-enoyl, n-C18:1) [periplasm] + Phosphate [cytosol]
   Genes: k141_625_60

165. Phosphatidylglycerophosphate transport via ABC system (n-C12:0, periplasm)
   ATP [cytosol] + H2O [cytosol] + Phosphatidylglycerophosphate (didodecanoyl, n-C12:0) [cytosol] => ADP [cytosol] + H+ [cytosol] + Phosphatidylglycerophosphate (didodecanoyl, n-C12:0) [periplasm] + Phosphate [cytosol]
   Genes: k141_625_60

166. Phosphatidylglycerophosphate transport via ABC system (n-C14:0, periplasm)
   ATP [cytosol] + H2O [cytosol] + Phosphatidylglycerophosphate (ditetradecanoyl, n-C14:0) [cytosol] => ADP [cytosol] + H+ [cytosol] + Phosphatidylglycerophosphate (ditetradecanoyl, n-C14:0) [periplasm] + Phosphate [cytosol]
   Genes: k141_625_60

167. Phosphatidylglycerophosphate transport via ABC system (n-C14:1, periplasm)
   ATP [cytosol] + H2O [cytosol] + Phosphatidylglycerophosphate (ditetradec-7-enoyl, n-C14:1) [cytosol] => ADP [cytosol] + H+ [cytosol] + Phosphatidylglycerophosphate (ditetradec-7-enoyl, n-C14:1) [periplasm] + Phosphate [cytosol]
   Genes: k141_625_60

168. Phosphatidylglycerophosphate transport via ABC system (n-C16:0, periplasm)
   ATP [cytosol] + H2O [cytosol] + Phosphatidylglycerophosphate (dihexadecanoyl, n-C16:0) [cytosol] => ADP [cytosol] + H+ [cytosol] + Phosphatidylglycerophosphate (dihexadecanoyl, n-C16:0) [periplasm] + Phosphate [cytosol]
   Genes: k141_625_60

169. Phosphatidylglycerophosphate transport via ABC system (n-C16:1, periplasm)
   ATP [cytosol] + H2O [cytosol] + Phosphatidylglycerophosphate (dihexadec-9-enoyl, n-C16:1) [cytosol] => ADP [cytosol] + H+ [cytosol] + Phosphatidylglycerophosphate (dihexadec-9-enoyl, n-C16:1) [periplasm] + Phosphate [cytosol]
   Genes: k141_625_60

170. Phosphatidylglycerophosphate transport via ABC system (n-C18:0, periplasm)
   ATP [cytosol] + H2O [cytosol] + Phosphatidylglycerophosphate (dioctadecanoyl, n-C18:0) [cytosol] => ADP [cytosol] + H+ [cytosol] + Phosphatidylglycerophosphate (dioctadecanoyl, n-C18:0) [periplasm] + Phosphate [cytosol]
   Genes: k141_625_60

171. Phosphatidylglycerophosphate transport via ABC system (n-C18:1, periplasm)
   ATP [cytosol] + H2O [cytosol] + Phosphatidylglycerophosphate (dioctadec-11-enoyl, n-C18:1) [cytosol] => ADP [cytosol] + H+ [cytosol] + Phosphatidylglycerophosphate (dioctadec-11-enoyl, n-C18:1) [periplasm] + Phosphate [cytosol]
   Genes: k141_625_60

172. L-phenylalanine reversible transport via proton symport (periplasm)
   H+ [periplasm] + L-Phenylalanine [periplasm] => H+ [cytosol] + L-Phenylalanine [cytosol]
   Genes: k141_2350_47

173. Na+/Propionate symporter (periplasm)
   Sodium [periplasm] + Propionate (n-C3:0) [periplasm] => Sodium [cytosol] + Propionate (n-C3:0) [cytosol]
   Genes: k141_707_22

174. L-Prolinylglycine (Pro-Gly) transport via ABC system (periplasm)
   ATP [cytosol] + H2O [cytosol] + L-Prolinylglycine [periplasm] => ADP [cytosol] + H+ [cytosol] + Phosphate [cytosol] + L-Prolinylglycine [cytosol]
   Genes: (k141_2350_133 and k141_625_110 and k141_625_112 and k141_625_113) or (k141_625_112 and k141_625_113 and k141_625_115 and k141_782_29) or (k141_2350_133 and k141_2350_134 and k141_625_110 and k141_625_112 and k141_625_113) or (k141_2350_133 and k141_625_110 and k141_625_112 and k141_625_113 and k141_782_29) or (k141_625_110 and k141_625_112 and k141_625_113 and k141_625_115 and k141_782_29)

175. L-proline transport via ABC system (periplasm)
   ATP [cytosol] + H2O [cytosol] + L-Proline [periplasm] => ADP [cytosol] + H+ [cytosol] + Phosphate [cytosol] + L-Proline [cytosol]
   Genes: k141_623_613 or k141_782_356 or (k141_2395_52 and k141_623_613) or (k141_623_188 and k141_782_238) or (k141_623_64 and k141_623_66 and k141_623_67)

176. L-proline reversible transport via proton symport (periplasm)
   H+ [periplasm] + L-Proline [periplasm] => H+ [cytosol] + L-Proline [cytosol]
   Genes: k141_1210_3 or k141_2350_47

177. Na+/Proline-L symporter (periplasm)
   Sodium [periplasm] + L-Proline [periplasm] => Sodium [cytosol] + L-Proline [cytosol]
   Genes: k141_707_22

178. Putrescine transport via ABC system (periplasm), EC 3.6.3.31
   ATP [cytosol] + H2O [cytosol] + Putrescine [periplasm] => ADP [cytosol] + H+ [cytosol] + Phosphate [cytosol] + Putrescine [cytosol]
   Genes: k141_2395_61 or k141_625_75 or k141_665_11 or k141_782_246 or (k141_625_75 and k141_782_245)

179. Putrescine/ornithine antiporter (periplasm)
   Ornithine [cytosol] + Putrescine [periplasm] <=> Ornithine [periplasm] + Putrescine [cytosol]
   Genes: k141_2350_132

180. Ornithine transport via ABC system (periplasm), EC 3.6.3.21
   ATP [cytosol] + H2O [cytosol] + Ornithine [periplasm] => ADP [cytosol] + H+ [cytosol] + Ornithine [cytosol] + Phosphate [cytosol]
   Genes: k141_59_2 or (k141_782_238 and k141_782_293) or (k141_59_2 and k141_782_118 and k141_782_238) or (k141_623_187 and k141_782_118 and k141_782_239) or (k141_782_118 and k141_782_238 and k141_782_239)

181. Putrescine transport in via proton symport
   H+ [periplasm] + Putrescine [periplasm] => H+ [cytosol] + Putrescine [cytosol]
   Genes: k141_2350_132

182. Pyridoxal import
   Pyridoxal [periplasm] => Pyridoxal [cytosol]

183. P methyltoluene passive diffusion
   P-methyltoluene [periplasm] => P-methyltoluene [cytosol]

184. R 3 Hydroxyphenyl acid transport diffusion C100   periplasm
   3 Hydroxy 10 phenyldecanoic acid [periplasm] <=> 3 Hydroxy 10 phenyldecanoic acid [cytosol]

185. R 3 Hydroxyphenyl acid transport diffusion C50   periplasm
   3 Hydroxy 5 phenylpentanoic acic [periplasm] <=> 3 Hydroxy 5 phenylpentanoic acic [cytosol]

186. R 3 Hydroxyphenyl acid transport diffusion C90   periplasm
   3 Hydroxy 9 phenylnonanoic acid [periplasm] <=> 3 Hydroxy 9 phenylnonanoic acid [cytosol]

187. D-ribose transport via ABC system (periplasm), EC 3.6.3.17
   ATP [cytosol] + H2O [cytosol] + D-Ribose [periplasm] => ADP [cytosol] + H+ [cytosol] + Phosphate [cytosol] + D-Ribose [cytosol]
   Genes: k141_782_58 or k141_782_60 or (k141_782_58 and k141_782_59 and k141_782_60) or (k141_782_58 and k141_782_59 and k141_782_61) or (k141_782_59 and k141_782_60 and k141_782_61) or (k141_782_58 and k141_782_59 and k141_782_60 and k141_782_61)

188. Salmochelin S4 transport via ABC system periplasm
   ATP [cytosol] + H2O [cytosol] + Salmochelin-S4 [cytosol] => ADP [cytosol] + H+ [cytosol] + Phosphate [cytosol] + Salmochelin-S4 [periplasm]
   Genes: k141_625_60

189. Salmochelin SX facilitated transport periplasm
   Salmochelin-SX [periplasm] <=> Salmochelin-SX [cytosol]

190. Sulfite transport via ABC system (periplasm)
   ATP [cytosol] + H2O [cytosol] + Sulfite [periplasm] => ADP [cytosol] + H+ [cytosol] + Phosphate [cytosol] + Sulfite [cytosol]
   Genes: k141_8_2

191. Sulfate transport via sodium symport
   Sodium [periplasm] + Sulfate [periplasm] => Sodium [cytosol] + Sulfate [cytosol]
   Genes: k141_623_638

192. D-tartrate transport via proton symport (3 H) (periplasm)
   3 H+ [periplasm] + D-tartrate [periplasm] => 3 H+ [cytosol] + D-tartrate [cytosol]
   Genes: k141_782_172

193. Thiocyanate transport via diffusion  periplasm to periplasm
   Thiocyanate [periplasm] <=> Thiocyanate [cytosol]
   Genes: none (spontaneous)

194. L-threonine transport via ABC system (periplasm)
   ATP [cytosol] + H2O [cytosol] + L-Threonine [periplasm] => ADP [cytosol] + H+ [cytosol] + Phosphate [cytosol] + L-Threonine [cytosol]
   Genes: k141_623_64 and k141_623_65 and k141_623_66 and k141_623_67

195. L-threonine  via sodium symport (periplasm)
   Sodium [periplasm] + L-Threonine [periplasm] => Sodium [cytosol] + L-Threonine [cytosol]
   Genes: k141_1668_8

196. Trinitrotoluene transport via diffusion  periplasm to cytosol  irreversible
   2 4 6 Trinitrotoluene [periplasm] => 2 4 6 Trinitrotoluene [cytosol]

197. Toluene transport via diffusion
   Toluene [periplasm] => Toluene [cytosol]

198. L-tryptophan reversible transport via proton symport (periplasm)
   H+ [periplasm] + L-Tryptophan [periplasm] => H+ [cytosol] + L-Tryptophan [cytosol]
   Genes: k141_2350_47

199. Tetracycline transport
   H+ [periplasm] + Tetracycline [periplasm] => H+ [cytosol] + Tetracycline [cytosol]

200. L-tyrosine reversible transport via proton symport (periplasm)
   H+ [periplasm] + L-Tyrosine [periplasm] => H+ [cytosol] + L-Tyrosine [cytosol]
   Genes: k141_2350_47

201. Uric acid transporter
   H+ [periplasm] + Urate [periplasm] => H+ [cytosol] + Urate [cytosol]
   Genes: k141_623_664

202. Uracil transport in via proton symport (periplasm)
   H+ [periplasm] + Uracil [periplasm] => H+ [cytosol] + Uracil [cytosol]
   Genes: k141_623_664 or k141_623_687 or k141_782_282

203. Urea transport via facilitate diffusion (periplasm)
   Urea [periplasm] <=> Urea [cytosol]
   Genes: k141_2350_85

204. L-valine transport via ABC system (periplasm)
   ATP [cytosol] + H2O [cytosol] + L-Valine [periplasm] => ADP [cytosol] + H+ [cytosol] + Phosphate [cytosol] + L-Valine [cytosol]
   Genes: (k141_623_188 and k141_782_238) or (k141_623_64 and k141_623_65 and k141_623_66 and k141_623_67) or (k141_623_63 and k141_623_64 and k141_623_65 and k141_623_66 and k141_623_67)

205. L-valine reversible transport via proton symport (periplasm)
   H+ [periplasm] + L-Valine [periplasm] => H+ [cytosol] + L-Valine [cytosol]
   Genes: k141_2350_105

206. Xanthine transport in via proton symport (periplasm)
   H+ [periplasm] + Xanthine [periplasm] => H+ [cytosol] + Xanthine [cytosol]
   Genes: k141_623_664 or k141_623_687

207. Xanthine reversible transport (periplasm)
   Xanthine [periplasm] <=> Xanthine [cytosol]

208. D-xylose transport via ABC system (periplasm)
   ATP [cytosol] + H2O [cytosol] + D-Xylose [periplasm] => ADP [cytosol] + H+ [cytosol] + Phosphate [cytosol] + D-Xylose [cytosol]
   Genes: k141_782_60

209. Zinc transport out via antiport (periplasm)
   H+ [periplasm] + Potassium [periplasm] + Zinc [cytosol] => H+ [cytosol] + Potassium [cytosol] + Zinc [periplasm]
   Genes: k141_623_384

210. Autoinducer-2 ABC transporter
   ATP [cytosol] + H2O [cytosol] + (2R,4S)-2-methyl-2,3,3,4-tetrahydroxytetrahydrofuran [periplasm] => ADP [cytosol] + H+ [cytosol] + (2R,4S)-2-methyl-2,3,3,4-tetrahydroxytetrahydrofuran [cytosol] + Phosphate [cytosol]
   Genes: k141_1953_1

211. Quorum signal AI-2 exporter
   (2R,4S)-2-methyl-2,3,3,4-tetrahydroxytetrahydrofuran [cytosol] => (2R,4S)-2-methyl-2,3,3,4-tetrahydroxytetrahydrofuran [periplasm]

212. L-alanine transport via ABC system (periplasm)
   L-Alanine [periplasm] + ATP [cytosol] + H2O [cytosol] => ADP [cytosol] + L-Alanine [cytosol] + H+ [cytosol] + Phosphate [cytosol]
   Genes: (k141_623_64 and k141_623_66 and k141_623_67) or (k141_623_64 and k141_623_65 and k141_623_66 and k141_623_67)

213. L-alanine export via facilited diffusion
   L-Alanine [cytosol] => L-Alanine [periplasm]

214. L-alanine transport in via proton symport (periplasm)
   L-Alanine [periplasm] + H+ [periplasm] => L-Alanine [cytosol] + H+ [cytosol]
   Genes: k141_2350_47

215. L-alanine transport in via sodium symport (periplasm)
   L-Alanine [periplasm] + Sodium [periplasm] => L-Alanine [cytosol] + Sodium [cytosol]
   Genes: k141_2350_156

216. Arsenate reversible transport via symport (periplasm)
   Arsenate [periplasm] + H+ [periplasm] => Arsenate [cytosol] + H+ [cytosol]
   Genes: k141_623_748

217. Arsenate transporter via sodium antiport (periplasm)
   Arsenate [cytosol] + Sodium [periplasm] => Arsenate [periplasm] + Sodium [cytosol]

218. Lysine/Cadaverine antiporter (periplasm)
   1,5-Diaminopentane [cytosol] + H+ [periplasm] + L-Lysine [periplasm] => 1,5-Diaminopentane [periplasm] + H+ [cytosol] + L-Lysine [cytosol]
   Genes: k141_2350_132

219. L-lysine transport out via proton antiport (cytoplasm to periplasm)
   H+ [periplasm] + L-Lysine [cytosol] => H+ [cytosol] + L-Lysine [periplasm]

220. L-lysine transport via ABC system (periplasm), EC 3.6.3.21
   ATP [cytosol] + H2O [cytosol] + L-Lysine [periplasm] => ADP [cytosol] + H+ [cytosol] + L-Lysine [cytosol] + Phosphate [cytosol]
   Genes: k141_59_2 or (k141_623_187 and k141_623_188) or (k141_623_188 and k141_782_238) or (k141_782_238 and k141_782_293) or (k141_59_2 and k141_782_118 and k141_782_238) or (k141_623_187 and k141_782_118 and k141_782_239) or (k141_782_118 and k141_782_238 and k141_782_239)

221. L-lysine transport in via proton symport (periplasm)
   H+ [periplasm] + L-Lysine [periplasm] => H+ [cytosol] + L-Lysine [cytosol]
   Genes: k141_2362_37

222. D-carnitine transport via ABC system (periplasm)
   ATP [cytosol] + D-Carnitine [periplasm] + H2O [cytosol] => ADP [cytosol] + D-Carnitine [cytosol] + H+ [cytosol] + Phosphate [cytosol]
   Genes: k141_782_356

223. L-carnitine/D-carnitine antiporter (periplasm)
   D-Carnitine [cytosol] + L-Carnitine [periplasm] => D-Carnitine [periplasm] + L-Carnitine [cytosol]

224. D-carnitine outward transport (H+ antiport)
   D-Carnitine [periplasm] + H+ [periplasm] => D-Carnitine [cytosol] + H+ [cytosol]
   Genes: k141_1210_3

225. Chromate transport via ABC system (periplasm)
   ATP [cytosol] + Chromate [periplasm] + H2O [cytosol] => ADP [cytosol] + Chromate [cytosol] + H+ [cytosol] + Phosphate [cytosol]
   Genes: k141_8_2

226. Chromate transport out via proton antiport (cytoplasm to periplasm)
   Chromate [cytosol] + H+ [periplasm] => Chromate [periplasm] + H+ [cytosol]

227. L-cysteine export via ABC system (cytoplasm to periplasm), EC 3.6.3.21
   ATP [cytosol] + L-Cysteine [cytosol] + H2O [cytosol] => ADP [cytosol] + L-Cysteine [periplasm] + H+ [cytosol] + Phosphate [cytosol]
   Genes: k141_625_119

228. L-cysteine uptake via ABC system (periplasm), EC 3.6.3.21
   ATP [cytosol] + L-Cysteine [periplasm] + H2O [cytosol] => ADP [cytosol] + L-Cysteine [cytosol] + H+ [cytosol] + Phosphate [cytosol]
   Genes: k141_623_187 and k141_782_239 and k141_782_293

229. D-arabinose transport via ABC system (periplasm)
   D Arabinose [periplasm] + ATP [cytosol] + H2O [cytosol] => ADP [cytosol] + D Arabinose [cytosol] + H+ [cytosol] + Phosphate [cytosol]
   Genes: k141_782_59

230. D-arabinose transport via proton antiport (periplasm)
   D Arabinose [cytosol] + H+ [periplasm] => D Arabinose [periplasm] + H+ [cytosol]

231. Iron (II) transport via ABC system (GTP) (periplasm)
   Fe2+ [periplasm] + GTP [cytosol] + H2O [cytosol] => Fe2+ [cytosol] + GDP [cytosol] + H+ [cytosol] + Phosphate [cytosol]
   Genes: k141_623_32

232. Iron(II) transport out via antiport (periplasm)
   Fe2+ [cytosol] + H+ [periplasm] + Potassium [periplasm] => Fe2+ [periplasm] + H+ [cytosol] + Potassium [cytosol]
   Genes: k141_623_384

233. Glycine transport in via proton symport (periplasm)
   Glycine [periplasm] + H+ [periplasm] => Glycine [cytosol] + H+ [cytosol]
   Genes: k141_2350_47

234. Glycine transport via facillitated diffusion
   Glycine [cytosol] <=> Glycine [periplasm]
   Genes: k141_2350_85

235. Glycine transport in via sodium symport (periplasm)
   Glycine [periplasm] + Sodium [periplasm] => Glycine [cytosol] + Sodium [cytosol]
   Genes: k141_2350_156

236. Glutathione export via ABC system (cytoplasm to periplasm)
   ATP [cytosol] + Reduced glutathione [cytosol] + H2O [cytosol] => ADP [cytosol] + Reduced glutathione [periplasm] + H+ [cytosol] + Phosphate [cytosol]
   Genes: k141_625_119 or k141_625_60

237. Reduced glutathione via ABC system (periplasm)
   ATP [cytosol] + Reduced glutathione [periplasm] + H2O [cytosol] => ADP [cytosol] + Reduced glutathione [cytosol] + H+ [cytosol] + Phosphate [cytosol]
   Genes: (k141_2350_133 and k141_2350_134 and k141_2350_136) or (k141_2350_133 and k141_2350_134 and k141_2350_137) or (k141_2350_133 and k141_2350_134 and k141_625_112) or (k141_2350_133 and k141_2350_134 and k141_625_113) or (k141_2350_133 and k141_2350_134 and k141_782_32)

238. Manganese transport in via permease (no H+)
   Manganese [cytosol] => Manganese [periplasm]
   Genes: k141_623_617

239. Manganese (Mn+2) transport in via proton symport (periplasm)
   H+ [periplasm] + Manganese [periplasm] => H+ [cytosol] + Manganese [cytosol]
   Genes: k141_782_83 or (k141_782_136 and k141_782_137)

240. Protoheme transport via ABC system  periplasm to cytosol
   ATP [cytosol] + H2O [cytosol] + Protoheme [periplasm] => ADP [cytosol] + H+ [cytosol] + Protoheme [cytosol] + Phosphate [cytosol]
   Genes: k141_782_12

241. Protoheme transport via ABC system (periplasm), EC 3.6.3.41
   ATP [cytosol] + H2O [cytosol] + Protoheme [cytosol] => ADP [cytosol] + H+ [cytosol] + Protoheme [periplasm] + Phosphate [cytosol]
   Genes: k141_1953_1

242. L-serine via sodium symport (periplasm)
   Sodium [periplasm] + L-Serine [periplasm] => Sodium [cytosol] + L-Serine [cytosol]
   Genes: k141_1668_8

243. L-serine export via facilitated transport
   L-Serine [cytosol] => L-Serine [periplasm]

244. Spermidine transport via ABC system (periplasm), EC 3.6.3.31
   ATP [cytosol] + H2O [cytosol] + Spermidine [periplasm] => ADP [cytosol] + H+ [cytosol] + Phosphate [cytosol] + Spermidine [cytosol]
   Genes: k141_2395_61 or k141_665_11 or k141_782_246

245. Spermidine transport out via proton antiport (periplasm)
   H+ [periplasm] + Spermidine [cytosol] => H+ [cytosol] + Spermidine [periplasm]